1660.0 (lanl/friendlyNets): One carbon pool by folate
Organism: Schaalia odontolytica
7 reactions and 5 genes.
The model file names no subsystems; reactions are grouped by the subsystem or pathway that their identifiers have in BiGG, VMH, KEGG or MetaCyc, so a group may be only a fragment of its pathway.

reaction | equation | compartment | EC | gene rule | PMID
rxn00910_c0: 5-methyltetrahydrofolate:NADP+ oxidoreductase | 5-Methyltetrahydrofolate + NADP ⇌ 5-10-Methylenetetrahydrofolate + NADPH + H+ | cytosol | 1.5.1.20 | WP_060566991.1 | -
rxn00907_c0: 5,10-methylenetetrahydrofolate:NADP+ oxidoreductase | NADP + 5-10-Methylenetetrahydrofolate ⇌ 5-10-Methenyltetrahydrofolate + NADPH | cytosol | 1.5.1.5 | WP_034466062.1 | -
rxn01211_c0: 5,10-Methenyltetrahydrofolate 5-hydrolase(decyclizing) | H2O + 5-10-Methenyltetrahydrofolate ⇌ H+ + 10-Formyltetrahydrofolate | cytosol | 3.5.4.9 | WP_034466062.1 | -
rxn01652_c0: S-Aminomethyldihydrolipoylprotein:(6S)-tetrahydrofolate aminomethyltransferase (ammonia-forming) | H2O + 5-10-Methenyltetrahydrofolate ⇌ H+ + 5-Formyltetrahydrofolate | cytosol | 2.1.2.10 | WP_060565703.1 | -
rxn01653_c0: 5-Formyltetrahydrofolate cyclo-ligase (ADP-forming) | 5-Formyltetrahydrofolate + ATP → ADP + Phosphate + 5-10-Methenyltetrahydrofolate | cytosol | 6.3.3.2 | WP_060565794.1 | -
rxn00686_c0: 5,6,7,8-Tetrahydrofolate:NADP+ oxidoreductase | NADP + Tetrahydrofolate ⇌ NADPH + H+ + Dihydrofolate | cytosol | 1.5.1.3 | WP_060567631.1 | -
rxn01602_c0: Dihydrofolate:NADP+ oxidoreductase | Dihydrofolate + NADP ⇌ Folate + NADPH + H+ | cytosol | 1.5.1.3 | WP_060567631.1 | -